Fatty Acid Degradation in an organism or community that the file does not name
Subsystem of 1334_or_mb1_mdr_rdr_dp_mb2_lib_bz_fix (JorgeAEP/JorgeEspejel_MasterThesis), a genome-scale metabolic model of an organism or community that the file does not name. It holds 6 reactions and 5 genes.
The model file names no subsystems; reactions are grouped by the subsystem or pathway that their identifiers have in BiGG, VMH, KEGG or MetaCyc, so a group may be only a fragment of its pathway.

reaction | equation | compartment | EC | gene rule | PMID
ACOAD1: Acyl-CoA dehydrogenase (butanoyl-CoA) | Crotonoyl-CoA + H+ + NADH → Butanoyl-CoA + NAD+ | cytosol | 1.3.1.44, 1.3.1.9, 1.3.99.2 | BIPGIN_03715 | -
ACOAD3: Acyl-CoA dehydrogenase (octanoyl-CoA) | NAD+ + Octanoyl-CoA (n-C8:0CoA) ⇌ H+ + NADH + Trans-Oct-2-enoyl-CoA | cytosol | 1.3.99.3 | - | -
FACOAL140: Fatty acid  CoA ligase  tetradecanoate | ATP + CoA + Tetradecanoate (n-C14:0) → AMP + Diphosphate + Tetradecanoyl-CoA (n-C14:0CoA) | cytosol | - | BIPGIN_02876 or BIPGIN_03775 | -
FACOAL180_2: Fatty acid  CoA ligase  octadecanoate | ATP + CoA + Octadecanoate (n-C18:0) ⇌ AMP + Diphosphate + Stearyl CoA n C180CoA | cytosol | 6.2.1.3 | BIPGIN_03775 | -
HBCE: 3 hydroxyacyl CoA dehydratase  3 hydroxybutanoyl CoA | (S)-3-Hydroxybutanoyl-CoA ⇌ (R)-3-Hydroxybutyryl-CoA | cytosol | - | BIPGIN_04495 | -
HBRCH: R hydroxy acyl CoA thioesterase  C40 | (R)-3-Hydroxybutyryl-CoA + H2O → (R)-3-Hydroxybutanoate + CoA + H+ | cytosol | - | BIPGIN_04675 | -

Genes: BIPGIN_03715, BIPGIN_02876, BIPGIN_03775, BIPGIN_04495, BIPGIN_04675